Chloroalkane and chloroalkene degradation in Syntrophomonas wolfei subsp. wolfei (strain DSM 2245B / Goettingen)
Subsystem of Path2Models BMID000000140261, a genome-scale metabolic model of Syntrophomonas wolfei subsp. wolfei (strain DSM 2245B / Goettingen). It holds 2 reactions and 2 genes.
The model assigns no subsystems; reactions are grouped by the KEGG pathway of their KEGG reaction, so a group may be only a fragment of its pathway. Arrows are two-way because the pipeline did not curate directions.

reaction | equation | compartment | EC | gene rule | PMID
reduced ferredoxin:acetylene oxidoreductase (ATP-hydrolysing) | 2 H(+) + reduced ferredoxin + H2O + ATP + acetylene ⇌ oxidized ferredoxin + ADP + phosphate + ethene | intracellular | 1.18.6.1 | Swol_0408 | -
R05351 | H(+) + NADH(2-) + acetyl-CoA(4-) ⇌ CoA + oxirane + NAD(+) | intracellular | 1.1.1.- | Swol_1626 | -